Porphyrin metabolism in Saccharomyces cerevisiae S288C
Subsystem of iTO977 (Fxe/biomodels), a genome-scale metabolic model of Saccharomyces cerevisiae S288C. It holds 9 reactions and 9 genes.

1. Porphobilinogen synthase, EC 4.2.1.24
   2 5-aminolevulinate_C5H9NO3 -> porphobilinogen_C10H14N2O4  (cytoplasm)
   Genes: HEM2

2. Porphobilinogen deaminase, EC 2.5.1.61
   4 porphobilinogen_C10H14N2O4 -> 4 NH3_H3N + hydroxymethylbilane_C40H46N4O17  (cytoplasm)
   Genes: HEM3

3. Uroporphyrinogen-III synthase, EC 4.2.1.75
   hydroxymethylbilane_C40H46N4O17 -> uroporphyrinogen III_C40H44N4O16  (cytoplasm)
   Genes: HEM4

4. Uroporphyrinogen-III C-methyltransferase, EC 2.1.1.107
   uroporphyrinogen III_C40H44N4O16 + S-adenosyl-L-methionine_C15H22N6O5S -> sirohydrochlorin_C42H46N4O16 + S-adenosyl-L-homocysteine_C14H20N6O5S  (cytoplasm)
   Genes: MET1

5. Uroporphyrinogen decarboxylase, EC 4.1.1.37
   uroporphyrinogen III_C40H44N4O16 -> coproporphyrinogen_C36H44N4O8 + 4 CO2_CO2  (cytoplasm)
   Genes: HEM12

6. Coproporphyrinogen III oxidase, EC 1.3.3.3
   coproporphyrinogen_C36H44N4O8 + oxygen -> 2 CO2_CO2 + protoporphyrinogen_C34H40N4O4  (cytoplasm)
   Genes: HEM13

7. 5-aminolevulinate synthase, mitochondrial, EC 2.3.1.37
   succinyl-CoA_C25H40N7O19P3S + glycine_C2H5NO2 -> 5-aminolevulinate_C5H9NO3 + CO2_CO2 + coenzyme A_C21H36N7O16P3S  (mitochondrion)
   Genes: HEM1

8. Protoporphyrinogen oxidase, EC 1.3.3.4
   protoporphyrinogen_C34H40N4O4 [mitochondrion] + oxygen [cytoplasm] -> protoporphyrin_C34H34N4O4 [mitochondrion]
   Genes: HEM14

9. Ferrochelatase, mitochondrial, EC 4.99.1.1
   protoporphyrin_C34H34N4O4 -> heme  (mitochondrion)
   Genes: HEM15

Genes: HEM3, HEM4, HEM2, HEM1, MET1, HEM14, HEM15, HEM12, HEM13